Glycine and Serine Metabolism in an organism or community that the file does not name
Subsystem of E. coli iJR904 (bioasp/meneco-pp), a genome-scale metabolic model of an organism or community that the file does not name. It holds 4 reactions.
The model file names no subsystems; reactions are grouped by the subsystem or pathway that their identifiers have in BiGG, VMH, KEGG or MetaCyc, so a group may be only a fragment of its pathway.

- 3-Phospho-D-glycerate + Nicotinamide adenine dinucleotide -> H+ + 3-Phosphohydroxypyruvate + Nicotinamide adenine dinucleotide - reduced in the cytosol. Phosphoglycerate dehydrogenase (EC 1.1.1.95), no gene assigned.
- 3-Phosphohydroxypyruvate + glu-L -> 2-Oxoglutarate + pser-L in the cytosol. Phosphoserine transaminase (EC 2.6.1.52), no gene assigned.
- H2O + pser-L -> ser-L + Phosphate in the cytosol. Phosphoserine phosphatase (L-serine) (EC 3.1.3.3), no gene assigned.
- ser-D -> Pyruvate + Ammonium in the cytosol. D-serine deaminase (EC 4.3.1.18), no gene assigned.